# ABC transporters - Achromobacter sp. JD417
KEGG pathway achj02010
Organism: Achromobacter sp. JD417 (Prokaryotes > Bacteria > Betaproteobacteria > Achromobacter)
Genes are placed on KEGG's reference pathway by orthology. The organism may not use every step.
Only part of this genome's gene assignments is listed here.
Class: Environmental Information Processing > Membrane transport

[Interactions and regulation (reference wiring, genes placed by orthology)]
  Sulfate/Thiosulfate is linked to cysT (relation type not given).
  Orthophosphate is linked to the complex of pstA + pstC + pstS (relation type not given).
  Nitrate/Nitrite/Cyanate is linked to ntrB (relation type not given).
  L-Glutamine is linked to the complex of glnP + glnH (relation type not given).
  Orthophosphoric monoester is linked to the complex of phnC + phnE + phnD (relation type not given).
  Capsular polysaccharide is linked to LN047_26570 [kpsM] (relation type not given).
  L-Glutamate/L-Aspartate is linked to LN047_00075 [gltL] (relation type not given).
  Molybdate is linked to modA (relation type not given).
  L-Amino acid is linked to LN047_21665 [aapJ]/LN047_25665 [aapJ] (relation type not given).
  Mannopine is linked to LN047_19570 [attA1] (relation type not given).
  Lipopolysaccharide is linked to the complex of lptB + lptG + lptF (relation type not given).
  Heme is linked to the complex of ccmA + ccmB (relation type not given).
  Betaine/Choline/L-Proline is linked to LN047_19985 [proX] (relation type not given).
  L-Valine/L-Leucine/L-Isoleucine is linked to the complex of LN047_03095 [livF]/LN047_21640 [livF] + LN047_27165 [livG]/LN047_27460 [livG] + LN047_06315 [livM] + LN047_06325 [livK] group (LN047_06325 [livK], LN047_10840 [livK], LN047_16320 [livK], LN047_20010 [livK], LN047_20270 [livK], LN047_21620 [livK], LN047_27450 [livK]) (relation type not given).
  Urea is linked to the complex of LN047_23590 [urtE] + LN047_23570 [urtA] (relation type not given).
  Glutathione is linked to the complex of gsiD + gsiB (relation type not given).
  Adenosine/Inosine/Uridine is linked to LN047_00230 [nupC] (relation type not given).
  sn-Glycerol 3-phosphate is linked to ugpE (relation type not given).

[Genes]
  LN047_27165: branched-chain amino acid ABC transporter ATP-binding protein/permease [K01995]
  LN047_27460: branched-chain amino acid ABC transporter ATP-binding protein/permease [K01995]
  LN047_03095: ABC transporter ATP-binding protein [K01996]
  LN047_21640: ABC transporter ATP-binding protein [K01996]
  LN047_06315: branched-chain amino acid ABC transporter permease [K01998]
  LN047_06325: ABC transporter substrate-binding protein [K01999]
  LN047_10840: ABC transporter substrate-binding protein [K01999]
  LN047_16320: ABC transporter substrate-binding protein [K01999]
  LN047_20010: ABC transporter substrate-binding protein [K01999]
  LN047_20270: ABC transporter substrate-binding protein [K01999]
  LN047_21620: ABC transporter substrate-binding protein [K01999]
  LN047_27450: ABC transporter substrate-binding protein [K01999]
  LN047_19985: ABC transporter substrate-binding protein [K02002]
  modA (LN047_17760): molybdate transport system substrate-binding protein [K02020]
  pstC (LN047_21330): phosphate transport system permease protein [K02037]
  pstA (LN047_21325): phosphate transport system permease protein [K02038]
  pstS (LN047_21335): phosphate transport system substrate-binding protein [K02040]
  phnC (LN047_24230): phosphonate transport system ATP-binding protein [K02041; EC 7.3.2.2]
  phnE (LN047_24235): phosphonate transport system permease protein [K02042]
  phnE (LN047_24240): phosphonate transport system permease protein [K02042]
  phnD (LN047_24225): phosphonate transport system substrate-binding protein [K02044]
  cysT (LN047_07390): sulfate/thiosulfate transport system permease protein [K02046]
  ccmA (LN047_10265): heme exporter protein A [K02193; EC 7.6.2.5]
  ccmA (LN047_20490): heme exporter protein A [K02193; EC 7.6.2.5]
  ccmB (LN047_10260): heme exporter protein B [K02194]
  ccmB (LN047_20495): heme exporter protein B [K02194]
  ccmD (LN047_20505): heme exporter protein D [K02196]
  ugpE (LN047_13075): sn-glycerol-3-phosphate ABC transporter permease UgpE [K05815]
  lptB (LN047_26960): lipopolysaccharide export system ATP-binding protein [K06861; EC 7.5.2.5]
  lptF (LN047_06620): lipopolysaccharide export system permease protein [K07091]
  LN047_26570: sugar ABC transporter permease [K09688]
  LN047_21665: amino acid ABC transporter substrate-binding protein [K09969]
  LN047_25665: amino acid ABC transporter substrate-binding protein [K09969]
  LN047_00075: amino acid ABC transporter ATP-binding protein [K10004; EC 7.4.2.1]
  glnH (LN047_12865): glutamine transport system substrate-binding protein [K10036]
  glnP (LN047_12870): glutamine transport system permease protein [K10037]
  LN047_19570: mannopine transport system ATP-binding protein [K11080]
  lptG (LN047_02845): lipopolysaccharide export system permease protein [K11720]
  LN047_23570: transporter substrate-binding protein [K11959]
  LN047_23590: ABC transporter ATP-binding protein [K11963]
  gsiB (LN047_06750): glutathione transport system substrate-binding protein [K13889]
  gsiD (LN047_06760): glutathione transport system permease protein [K13891]
  ntrB (LN047_19325): nitrate/nitrite transport system permease protein [K15577]
  ntrB (LN047_21975): nitrate/nitrite transport system permease protein [K15577]
  cydC (LN047_26905): ATP-binding cassette, subfamily C, bacterial CydC [K16012]
  cydD (LN047_26910): ATP-binding cassette, subfamily C, bacterial CydD [K16013]
  LN047_07385: sulfate ABC transporter substrate-binding protein [K23163]
  LN047_00230: ABC transporter permease [K23536]
